One subsystem of Path2Models BMID000000140285, a genome-scale metabolic model of Salinibacter ruber (strain M8): 10 reactions and 12 genes.
The model assigns no subsystems; reactions are grouped by the KEGG pathway of their KEGG reaction, so a group may be only a fragment of its pathway. Arrows are two-way because the pipeline did not curate directions.

reaction | equation | compartment | EC | gene rule | PMID
Thiamin hydrolase | H2O + Thiamine ⇌ H(+) + 4-amino-5-hydroxymethyl-2-methylpyrimidine + 5-(2-hydroxyethyl)-4-methylthiazole | intracellular | 3.5.99.2 | SRM_00411 | -
ATP:4-amino-5-hydroxymethyl-2-methylpyrimidine 5-phosphotransferase | H(+) + ADP + 4-amino-2-methyl-5-phosphonatomethylpyrimidine(2-) ⇌ ATP + 4-amino-5-hydroxymethyl-2-methylpyrimidine | intracellular | 2.7.1.49 | SRM_01428 | -
ATP:4-methyl-5-(2-hydroxyethyl)-thiazole 2-phosphotransferase | H(+) + ADP + 4-methyl-5-(2-phosphonatooxyethyl)thiazole(2-) ⇌ ATP + 5-(2-hydroxyethyl)-4-methylthiazole | intracellular | 2.7.1.50 | - | -
glycine oxidase | 2-iminoacetate ⇌ glycine | intracellular | 1.4.3.19 | SRM_01423 | -
L-cysteine:[ThiI] sulfurtransferase | L-cysteine zwitterion + [Enzyme]-cysteine ⇌ L-alanine zwitterion + [Enzyme]-S-sulfanylcysteine | intracellular | 2.8.1.7 | SRM_01579 or SRM_02066 | -
ATP:4-amino-2-methyl-5-phosphomethylpyrimidine phosphotransferase | 2-Methyl-4-amino-5-hydroxymethylpyrimidine diphosphate + ADP ⇌ ATP + 4-amino-2-methyl-5-phosphonatomethylpyrimidine(2-) | intracellular | 2.7.4.7 | SRM_01428 or MetaCyc_GCIK_3159_MONOMER | -
2-methyl-4-amino-5-hydroxymethylpyrimidine-diphosphate:4-methyl-5-(2-phosphoethyl)-thiazole 2-methyl-4-aminopyridine-5-methenyltransferase | H(+) + 2-Methyl-4-amino-5-hydroxymethylpyrimidine diphosphate + 4-methyl-5-(2-phosphonatooxyethyl)thiazole(2-) ⇌ diphosphate(3-) + thiamine(1+) monophosphate(2-) | intracellular | 2.5.1.3 | SRM_01427 or SRM_01750 or MetaCyc_GCIK_3160_MONOMER or MetaCyc_GCIK_3161_MONOMER | -
ATP:thiamin-phosphate phosphotransferase | ATP + thiamine(1+) monophosphate(2-) ⇌ ADP + Thiamine diphosphate | intracellular | 2.7.4.16 | SRM_02644 or MetaCyc_GCIK_3164_MONOMER | -
Thiamin diphosphate phosphohydrolase | H2O + Thiamine diphosphate ⇌ H(+) + thiamine(1+) monophosphate(2-) + phosphate | intracellular | 3.6.1.15 | SRM_02644 | -
1-Deoxy-D-xylulose-5-phosphate pyruvate-lyase (carboxylating) | H(+) + pyruvate + D-glyceraldehyde 3-phosphate ⇌ CO(2) + 1-deoxy-D-xylulose 5-phosphate(2-) | intracellular | 2.2.1.7 | - | -

Genes: SRM_02644, MetaCyc_GCIK_3164_MONOMER, SRM_00411, SRM_01423, SRM_01579, SRM_02066, SRM_01428, MetaCyc_GCIK_3159_MONOMER, SRM_01427, SRM_01750, MetaCyc_GCIK_3160_MONOMER, MetaCyc_GCIK_3161_MONOMER

Subsystem: Thiamine metabolism